One subsystem of AGORA2 Enterobacter asburiae L1, a genome-scale metabolic model of Enterobacter asburiae L1, version 2.01: 24 reactions and 20 genes.

1. 1,4-beta-D-Glucan glucohydrolase, EC 3.2.1.21
   cellobiose + H2O → 2 D-glucose  (cytosol)
   Genes: DI57_RS04660 or DI57_RS08055 or DI57_RS18205

2. beta-glucosidase (methyl-alpha-D-glucoside), EC 3.2.1.21
   H2O + alpha-Methyl-D-glucoside ⇌ D-glucose + methanol  (cytosol)
   Genes: DI57_RS08055 or DI57_RS04660 or DI57_RS18205

3. beta-glucosidase, EC 3.2.1.21
   H2O + beta-Methylglucoside ⇌ D-glucose + methanol  (cytosol)
   Genes: DI57_RS18205 or DI57_RS04660 or DI57_RS08055

4. Maltose phosphorylase, EC 2.4.1.8
   Maltose + phosphate ⇌ beta D-Glucose 1-phosphate + D-glucose  (cytosol)
   Genes: DI57_RS06705 and DI57_RS06705

5. alpha,alpha-Trehalose:orthophosphate beta-D-glucosyltransferase, EC 2.4.1.64
   phosphate + Trehalose ⇌ beta D-Glucose 1-phosphate + D-glucose  (cytosol)
   Genes: DI57_RS06705 and DI57_RS06705

6. beta-fructofuranosidase, EC 3.2.1.26
   H2O + Sucrose 6-phosphate → D-Fructose + D-Glucose 6-phosphate  (cytosol)

7. alpha,alpha-trehalose-phosphate synthase (UDP-forming), EC 2.4.1.15
   D-Glucose 6-phosphate + UDPglucose → H+ + alpha,alpha-Trehalose 6-phosphate + UDP  (cytosol)
   Genes: DI57_RS05295

8. trehalose-6-phosphate hydrolase, EC 3.2.1.93
   H2O + alpha,alpha-Trehalose 6-phosphate → D-Glucose 6-phosphate + D-glucose  (cytosol)
   Genes: DI57_RS16045

9. trehalose-phosphatase, EC 3.1.3.12
   H2O + alpha,alpha-Trehalose 6-phosphate → phosphate + Trehalose  (cytosol)
   Genes: DI57_RS05290

10. maltose trehalose isomerase, EC 5.4.99.16
   Trehalose ⇌ Maltose  (cytosol)
   Genes: DI57_RS07995

11. Amylomaltase (maltotriose), EC 2.4.1.25
   Maltose + maltotriose → D-glucose + Maltotetraose  (cytosol)
   Genes: DI57_RS20025

12. Amylomaltase (maltotetraose), EC 2.4.1.25
   Maltose + Maltotetraose → D-glucose + maltopentaose  (cytosol)
   Genes: DI57_RS20025

13. Amylomaltase (maltopentaose), EC 2.4.1.25
   Maltose + maltopentaose → D-glucose + Maltohexaose  (cytosol)
   Genes: DI57_RS20025

14. Amylomaltase (maltohexaose), EC 2.4.1.25
   Maltose + Maltohexaose → D-glucose + maltoheptaose  (cytosol)
   Genes: DI57_RS20025

15. Maltodextrin phosphorylase (maltoheptaose), EC 2.4.1.1
   maltoheptaose + phosphate ⇌ D-Glucose 1-phosphate + Maltohexaose  (cytosol)
   Genes: DI57_RS20020

16. Maltodextrin phosphorylase (maltopentaose), EC 2.4.1.1
   maltopentaose + phosphate ⇌ D-Glucose 1-phosphate + Maltotetraose  (cytosol)
   Genes: DI57_RS20020

17. Maltodextrin phosphorylase (maltohexaose), EC 2.4.1.1
   Maltohexaose + phosphate ⇌ D-Glucose 1-phosphate + maltopentaose  (cytosol)
   Genes: DI57_RS20020

18. Alpha-Glucosidase, EC 3.2.1.20
   H2O + Maltose → 2 D-glucose  (cytosol)
   Genes: DI57_RS11730 or DI57_RS13790

19. maltose O-acetyltransferase, EC 2.3.1.79
   Acetyl-CoA + Maltose ⇌ Acetyl-maltose + CoA  (cytosol)
   Genes: DI57_RS13435

20. Alpha, Alpha-Trehalase, EC 3.2.1.28
   H2O + Trehalose → 2 D-glucose  (cytosol)
   Genes: DI57_RS05880 or DI57_RS19685

21. glycogen synthase (ADPGlc), EC 2.4.1.21
   ADP alpha-D-glucoside(2-) → ADP + Glycogen + H+  (cytosol)
   Genes: DI57_RS19980

22. glycogen phosphorylase
   Glycogen + phosphate → D-Glucose 1-phosphate  (cytosol)
   Genes: DI57_RS20020 or DI57_RS19985

23. maltose-6-phosphate hydrolase, EC 3.2.1.122
   H2O + Maltose 6-phosphate → D-Glucose 6-phosphate + D-glucose  (cytosol)
   Genes: DI57_RS02740 or DI57_RS18340

24. UDPglucose Pyrophosphohydrolase, EC 3.6.1.45, 3.6.1.8, 3.6.1.9
   H2O + UDPglucose → D-Glucose 1-phosphate + 2 H+ + UMP  (cytosol)
   Genes: DI57_RS13335

Subsystem: Starch and sucrose metabolism